Pathway: Carbon fixation pathways in prokaryotes - Anaplasma marginale St. Maries
KEGG pathway ama00720
Organism: Anaplasma marginale St. Maries (Prokaryotes > Bacteria > Alphaproteobacteria > Anaplasma)
Derived from the reference map by orthology, which does not show that the pathway is active here.
Class: Metabolism > Energy metabolism

Carbon fixation is an important pathway for autotrophs living in various environments. Plants and cyanobacteria fix CO2 as organic compounds using solar energy mainly by the reductive pentose phosphate cycle (also called Calvin cycle, Calvin-Benson cycle, or Calvin-Benson-Bassham cycle). There are, at least, five additional carbon fixation pathways known to exist in autotrophic bacteria and archaea, which differ in reducing compounds, energy source, and oxygen sensitivity of enzymes. (i) The reductive citric acid cycle (Arnon-Buchanan cycle) is found in microaerophiles and anaerobes, such as green sulfur bacteria. In one complete turn of this cycle, four molecules of CO2 are fixed by the enzymes that are sensitive to oxygen, resulting in the production of one molecule of oxaloacetate, which is itself an intermediate of the cycle. (ii) The reductive acetyl-CoA pathway (Wood-Ljungdahl pathway) is found in strictly anaerobic bacteria and archaea (Proteobacteria, Planctomycetes, Spirochaetes, and Euryarchaeota), some of which are methane-forming. A bifunctional enzyme, carbon monoxide dehydrogenase/acetyl-CoA synthase, catalyzes the reactions from CO2 to CO and from CO2 to a methyl group, and then to generate acetyl-CoA. (iii) The 3-hydroxypropionate bicycle is found in some green non-sulphur bacteria of the family Chloroflexaceae. In one complete turn of this bicycle, three molecules of bicarbonate are converted into one molecule of pyruvate. In addition, this bicycle provides the secondary benefit of useful intermediates for biosynthesis: acetyl-CoA, glyoxylate, and succinyl-CoA. (iv) The hydroxypropionate-hydroxybutyrate cycle is found in aerobic Crenarchaeota, Acidianus, Metallosphaera, and Sulfolobales. Some of the intermediates and the carboxylation reactions are the same as in the 3-hydroxypropionate bicycle. One complete turn of this cycle generates two molecules of acetyl-CoA, one of which is reutilized in the the cycle and the other is removed for cell material biosynthesis. (v) The dicarboxylate-hydroxybutyrate cycle was named after its intermediates: succinate (a kind of dicarboxylate) and hydroxybutyrate. This cycle has been found only in Ignicoccus hospitals, a strictly anaerobic hyperthermophilic archaea. Recent genome study suggests that this cycle may exist in Desulfurococcales (to which Ignicoccus belongs) and Thermoproteales (a taxon close to the origin of archaea). The first half of the cycle, from acetyl-CoA to succinate-CoA, corresponds to the reductive citric acid cycle and the latter half of the cycle, from succinate-CoA to two molecules of acetyl-CoA, corresponds to the hydroxypropionate-hydroxybutyrate cycle.

## Reductive citrate cycle (Arnon-Buchanan cycle) (module M00173, partly present)
(1) Acetyl-CoA => Pyruvate. Reaction R01196 or R10866. No gene is listed for this step.
(2) Pyruvate => Phosphoenolpyruvate. ATP + Pyruvate + Orthophosphate <=> AMP + Phosphoenolpyruvate + Diphosphate (R00206, EC 2.7.9.1). Catalysed by pyruvate, orthophosphate dikinase: ppdK (AM195).
(3) Phosphoenolpyruvate => Oxaloacetate. Reaction R00345. No gene is listed for this step.
(4) Oxaloacetate => (S)-Malate. (S)-Malate + NAD+ <=> Oxaloacetate + NADH + H+ (R00342, EC 1.1.1.37). Catalysed by malate dehydrogenase: mdh (AM564).
(5) (S)-Malate <=> Fumarate. (S)-Malate <=> Fumarate + H2O (R01082, EC 4.2.1.2). Catalysed by fumarate hydratase, class II: fumC (AM937).
(6) Fumarate <=> Succinate. Quinone + Succinate <=> Hydroquinone + Fumarate (R02164, EC 1.3.5.1). Catalysed by succinate dehydrogenase flavoprotein subunit: sdhA (AM168); succinate dehydrogenase iron-sulfur subunit: sdhB (AM169); succinate dehydrogenase cytochrome b subunit: sdhC (AM290); succinate dehydrogenase membrane anchor subunit: sdhD (AM292).
(7) Succinate => Succinyl-CoA. ATP + Succinate + CoA <=> ADP + Orthophosphate + Succinyl-CoA (R00405, EC 6.2.1.5). Catalysed by succinyl-CoA synthetase alpha subunit: sucD (AM230); succinyl-CoA synthetase beta subunit: sucC (AM231).
(8) Succinyl-CoA => 2-Oxoglutarate. Reaction R01197. No gene is listed for this step.
(9) 2-Oxoglutarate => Isocitrate. Isocitrate + NADP+ <=> 2-Oxoglutarate + CO2 + NADPH + H+ (R00267, EC 1.1.1.42). Catalysed by isocitrate dehydrogenase: icd (AM1131).
(10) Isocitrate => cis-Aconitate. Isocitrate <=> cis-Aconitate + H2O (R01900, EC 4.2.1.3). Catalysed by aconitate hydratase A / 2-methylisocitrate dehydratase: acnA (AM1032).
(11) cis-Aconitate => Citrate. Citrate <=> cis-Aconitate + H2O (R01325, EC 4.2.1.3). Catalysed by aconitate hydratase A / 2-methylisocitrate dehydratase: acnA.
(12) Citrate => (3S)-Citryl-CoA. Reaction R01322. No gene is listed for this step.
(13) (3S)-Citryl-CoA => Oxaloacetate + Acetyl-CoA. Reaction R00354. No gene is listed for this step.

## Further reactions
* 10-Formyltetrahydrofolate => 5,10-Methenyltetrahydrofolate. 5,10-Methenyltetrahydrofolate + H2O <=> 10-Formyltetrahydrofolate + H+ (R01655, EC 3.5.4.9). Catalysed by methylenetetrahydrofolate dehydrogenase (NADP+) / methenyltetrahydrofolate cyclohydrolase: folD (AM179).
* 5,10-Methenyltetrahydrofolate => 5,10-Methylenetetrahydrofolate. 5,10-Methylenetetrahydrofolate + NADP+ <=> 5,10-Methenyltetrahydrofolate + NADPH (R01220, EC 1.5.1.5). Catalysed by methylenetetrahydrofolate dehydrogenase (NADP+) / methenyltetrahydrofolate cyclohydrolase: folD.

## Compounds on the reference map, across all species
CO2; Pyruvate; Acetyl-CoA; 2-Oxoglutarate; Acetate; Oxaloacetate; Succinate; Glyoxylate; Formate; Phosphoenolpyruvate; Malonyl-CoA; Succinyl-CoA; Propanoyl-CoA; Tetrahydrofolate; Fumarate; 5,10-Methylenetetrahydrofolate; (S)-Malate; Citrate; 3-Oxopropanoate; Acetyl phosphate; Succinate semialdehyde; 10-Formyltetrahydrofolate; CO; HCO3-; Isocitrate; Acetoacetyl-CoA; cis-Aconitate; 5-Methyltetrahydrofolate; 5,10-Methenyltetrahydrofolate; (3S)-Citryl-CoA; (S)-Methylmalonyl-CoA; Crotonoyl-CoA; Propenoyl-CoA; 4-Hydroxybutanoic acid; (3S)-Citramalyl-CoA; 3-Hydroxypropanoate; (S)-3-Hydroxybutanoyl-CoA; (R)-Methylmalonyl-CoA; L-Malyl-CoA; 3-Hydroxypropionyl-CoA; L-erythro-3-Methylmalyl-CoA; 2-Methylfumaryl-CoA; 4-Hydroxybutyryl-CoA; 3-Methylfumaryl-CoA

## Related pathways
* Carbon fixation by Calvin cycle
